Nonribosomal peptide structures - Bacillus thuringiensis YBT-1518
KEGG pathway bthu01054
Organism: Bacillus thuringiensis YBT-1518 (Prokaryotes > Bacteria > Bacilli > Bacillus)
The steps and any description are KEGG's general ones. This genome's genes are matched to them by orthology.
Class: Metabolism > Metabolism of terpenoids and polyketides

Genes
* YBT1518_14535: aspartate racemase [K01779; EC 5.1.1.13]

Compounds on the reference map, across all species
L-Serine; Viomycin; Bleomycin B2; Microcystin LR; Gramicidin S; Pristinamycin IA; Mycosubtilin; Tyrocidine; Fengycin; Surfactin; Lichenysin D; Iturin A; Bacillomycin D; Syringomycin; Bacitracin A; Aminomalonyl-[acp]; Colibactin
